One subsystem of 2702.488 (emmamglass/bacterialvaginosis_interactions), a genome-scale metabolic model of Gardnerella vaginalis: 20 reactions and 2 genes.
The model file names no subsystems; reactions are grouped by the subsystem or pathway that their identifiers have in BiGG, VMH, KEGG or MetaCyc, so a group may be only a fragment of its pathway.
The model names genes by KEGG entries, such as abs:AZOBR_p1130155. These are probably homologs, not this organism's own genes.

reaction | equation | compartment | EC | gene rule | PMID
glutathione-S-transferase | GSH + 2,3-Epoxyaflatoxin B1 <=> Aflatoxin B1exo-8,9-epoxide-GSH | cytosol | 2.5.1.18 | abs:AZOBR_p1130155 | -
1,1-Dichloroethylene-Epoxide:Glutathione S-(Chloroepoxyethyl)Transferase [2-(S-Glutathionyl)Acetyl-Chloride-Forming] | 2,2-Dichlorooxirane + GSH <=> 2-(S-Glutathionyl)acetyl chloride + Cl- + H+ | cytosol | 2.5.1.18 | abs:AZOBR_p1130155 | -
Trichloroethene:Glutathione S-(1,2-Dichlorovinyl)Transferase | TCE + GSH <=> DCVG + H+ + Cl- | cytosol | 2.5.1.18 | abs:AZOBR_p1130155 | -
2-(S-Glutathionyl)Acetyl-Chloride:Glutathione 2-(S-Glutathionyl)Acetyltransferase | GSH + 2-(S-Glutathionyl)acetyl chloride <=> 2-(S-Glutathionyl)acetyl glutathione + H+ + Cl- | cytosol | 2.5.1.18 | abs:AZOBR_p1130155 | -
Chloroacetyl-Chloride:Glutathione S-Chloroacetyltransferase | Chloroacetyl chloride + GSH <=> S-(2-Chloroacetyl)glutathione + H+ + Cl- | cytosol | 2.5.1.18 | abs:AZOBR_p1130155 | -
1-Nitro-5-Hydroxy-6-Glutathionyl-5,6-Dihydronaphthalene Glutathione-Lyase (Epoxide-Forming) | 1-Nitronaphthalene-5,6-oxide + GSH <=> 1-Nitro-5-hydroxy-6-glutathionyl-5,6-dihydronaphthalene | cytosol | 2.5.1.18 | abs:AZOBR_p1130155 | -
1-Nitro-7-Hydroxy-8-Glutathionyl-7,8-Dihydronaphthalene Glutathione-Lyase (Epoxide-Forming) | 1-Nitronaphthalene-7,8-oxide + GSH <=> 1-Nitro-7-hydroxy-8-glutathionyl-7,8-dihydronaphthalene | cytosol | 2.5.1.18 | abs:AZOBR_p1130155 | -
2,3-Dihydro-2-S-Glutathionyl-3-Hydroxy Bromobenzene Glutathione-Lyase (Epoxide-Forming) | Bromobenzene-2,3-oxide + GSH <=> 2,3-Dihydro-2-S-glutathionyl-3-hydroxy bromobenzene | cytosol | 2.5.1.18 | abs:AZOBR_p1130155 | -
7,8-dihydro-7-hydroxy-8-S-glutathionyl-benzo[a]pyrene hydrolase | Benzo[a]pyrene-cis-7,8-dihydrodiol + GSH <=> 7,8-Dihydro-7-hydroxy-8-S-glutathionyl-benzo[a]pyrene + H2O | cytosol | 2.5.1.18 | abs:AZOBR_p1130155 | -
(1S)-Hydroxy-(2S)-Glutathionyl-1,2-Dihydronaphthalene Glutathione-Lyase (Epoxide-Forming) | (1S,2R)-Naphthalene epoxide + GSH <=> (1S)-Hydroxy-(2S)-glutathionyl-1,2-dihydronaphthalene | cytosol | 2.5.1.18 | abs:AZOBR_p1130155 | -
S-(2,2-Dichloro-1-Hydroxy)Ethyl-Glutathione 2,2-Dichloroacetaldehyde-Lyase (Glutathione-Forming) | 2,2-Dichloroacetaldehyde + GSH <=> S-(2,2-Dichloro-1-hydroxy)ethyl glutathione | cytosol | 2.5.1.18 | abs:AZOBR_p1130155 | -
4,5-Dihydro-4-Hydroxy-5-S-Glutathionyl-Benzo[A]Pyrene Glutathione-Lyase (Epoxide-Forming) | Benzo[a]pyrene-4,5-oxide + GSH <=> 4,5-Dihydro-4-hydroxy-5-S-glutathionyl-benzo[a]pyrene | cytosol | 2.5.1.18 | abs:AZOBR_p1130155 | -
2-Bromoacetaldehyde:Glutathione S-(Formylmethyl)Transferase | 2-Bromoacetaldehyde + GSH <=> HBr + S-(Formylmethyl)glutathione + H+ | cytosol | 2.5.1.18 | abs:AZOBR_p1130155 | -
1,2-Dibromoethane:Glutathione Ethylenetransferase | 1,2-Dibromoethane + GSH <=> Glutathione episulfonium ion + H+ + 2 HBr | cytosol | 2.5.1.18 | abs:AZOBR_p1130155 | -
(1R)-Glutathionyl-(2R)-Hydroxy-1,2-Dihydronaphthalene Glutathione-Lyase (Epoxide-Forming) | GSH + (1S,2R)-Naphthalene epoxide <=> (1R)-Glutathionyl-(2R)-hydroxy-1,2-dihydronaphthalene | cytosol | 2.5.1.18 | abs:AZOBR_p1130155 | -
3,4-Dihydro-3-Hydroxy-4-S-Glutathionyl Bromobenzene Glutathione-Lyase (Epoxide-Forming) | Bromobenzene-3,4-oxide + GSH <=> 3,4-Dihydro-3-hydroxy-4-S-glutathionyl bromobenzene | cytosol | 2.5.1.18 | abs:AZOBR_p1130155 | -
1-Nitro-5-Glutathionyl-6-Hydroxy-5,6-Dihydronaphthalene Glutathione-Lyase (Epoxide-Forming) | GSH + 1-Nitronaphthalene-5,6-oxide <=> 1-Nitro-5-glutathionyl-6-hydroxy-5,6-dihydronaphthalene | cytosol | 2.5.1.18 | abs:AZOBR_p1130155 | -
(1R)-Hydroxy-(2R)-Glutathionyl-1,2-Dihydronaphthalene Glutathione-Lyase (Epoxide-Forming) | (1R,2S)-Naphthalene epoxide + GSH <=> (1R)-Hydroxy-(2R)-glutathionyl-1,2-dihydronaphthalene | cytosol | 2.5.1.18 | abs:AZOBR_p1130155 | -
1-Nitro-7-Glutathionyl-8-Hydroxy-7,8-Dihydronaphthalene Glutathione-Lyase (Epoxide-Forming) | GSH + 1-Nitronaphthalene-7,8-oxide <=> 1-Nitro-7-glutathionyl-8-hydroxy-7,8-dihydronaphthalene | cytosol | 2.5.1.18 | abs:AZOBR_p1130155 | -
Trichloroethanol:NAD+ oxidoreductase | Chloral hydrate + NADH + H+ <=> Trichloroethanol + H2O + NAD | cytosol | 1.1.1.1 | gvg:HMPREF0421_20841 | -

Subsystem: Metabolism of xenobiotics by cytochrome P450